2676752.3 (emmamglass/bacterialvaginosis_interactions): Porphyrin and chlorophyll metabolism
Organism: Bifidobacteriaceae bacterium NR044
9 reactions and 10 genes.
The model file names no subsystems; reactions are grouped by the subsystem or pathway that their identifiers have in BiGG, VMH, KEGG or MetaCyc, so a group may be only a fragment of its pathway.
Identifiers like dor:Desor_2793 are KEGG genes, often of other species, which seem to stand in for this genome's matching genes.

reaction | equation | compartment | EC | gene rule | PMID
rxn03540_c: adenosylcobyric acid synthase (glutamine-hydrolysing) | Adenosyl cobyrinate diamide + 4 H2O + 4 ATP + 4 L-Glutamine <-> Adenosylcobyric acid + 4 ADP + 4 Phosphate + 4 L-Glutamate + 4 H+ | cytosol | 6.3.5.10 | dor:Desor_2793 | -
rxn32318_c: Coproporphyrinogen-Iii:S-Adenosyl-L-Methionine Oxidoreductase(Decarboxylating) | 2 S-Adenosyl-L-methionine + CoproporphyrinogenIII <-> ProtoporphyrinogenIX + 2 5'-Deoxyadenosine + 2 CO2 + 2 L-Methionine | cytosol | 1.3.98.3, 1.3.99.22 | dfo:Dform_00671 | -
rxn03514_c: S-adenosyl-L-methionine:precorrin-4 C11 methyltransferase | Precorrin 4 + S-Adenosyl-L-methionine <-> Precorrin 5 + S-Adenosyl-homocysteine + H+ | cytosol | 2.1.1.133 | metz:METMT2_0447 | -
rxn30072_c: Precorrin-4 C11-Methyltransferase | Cobalt-precorrin 4 + S-Adenosyl-L-methionine <-> Cobalt-precorrin 5 + S-Adenosyl-homocysteine | cytosol | 2.1.1.133 | metz:METMT2_0447 | -
rxn07587_c: S-Adenosyl-L-Methionine:Cobalt-Precorrin-5B (C1)-Methyltransferase | Cobalt-precorrin 5B + S-Adenosyl-L-methionine <-> Cobalt-precorrin 6 + S-Adenosyl-homocysteine + H+ | cytosol | 2.1.1.195 | fpra:CG447_11805 or pth:PTH_0951 | -
rxn38539_c: Magnesium-protoporphyrin IX chelatase | Mg + Protoporphyrin + H2O + ATP <-> Mg-protoporphyrin IX + ADP + Phosphate + 3 H+ | cytosol | 6.6.1.1 | mka:MK0192 or ssan:NX02_18490 | -
rxn38136_c: (S)-4-Amino-5-oxopentanoate 4,5-aminomutase | L-Glutamate1-semialdehyde <-> 5-Aminolevulinate | cytosol | 5.4.3.8 | ckp:ckrop_1905 | -
rxn03150_c: alpha-ribazole 5-phosphate phosphatase | alpha-Ribazole 5'-phosphate + H2O -> alpha-Ribazole + Phosphate | cytosol | 3.1.3.73 | cjk:jk0669 | -
rxn37661_c: Anaerobic Cobalt Chelatase | Co2+ + Sirohydrochlorin <-> Cobalt-precorrin 2 + 2 H+ | cytosol | 4.99.1.3 | kal:KALB_1452 | -

Genes: dor:Desor_2793, dfo:Dform_00671, metz:METMT2_0447, fpra:CG447_11805, pth:PTH_0951, mka:MK0192, ssan:NX02_18490, ckp:ckrop_1905, cjk:jk0669, kal:KALB_1452